One subsystem of SRR9274874.asm1 (Gibbons-Lab/2021_microbiome_course_data), a genome-scale metabolic model of an organism or community that the file does not name: 120 reactions and 59 genes.
The model file names no subsystems; reactions are grouped by the subsystem or pathway that their identifiers have in BiGG, VMH, KEGG or MetaCyc, so a group may be only a fragment of its pathway.

1. 3'-nucleotidase (UMP) (periplasm), EC 3.1.3.6
   3 UMP + H2O → Phosphate + Uridine  (periplasm)
   Genes: k141_183_83
   Rhea 27890, 27891; KEGG R01877; MetaNetX MNXR94932

2. 3'-nucleotidase (CMP) (periplasm), EC 3.1.3.6
   3 CMP + H2O → Cytidine + Phosphate  (periplasm)
   Genes: k141_183_83 or k141_589_15
   Rhea 27894, 27895; KEGG R02370; MetaNetX MNXR94934

3. 3'-nucleotidase (AMP) (periplasm), EC 3.1.3.6
   3 AMP + H2O → Adenosine + Phosphate  (periplasm)
   Genes: k141_183_83 or k141_589_15
   Rhea 27898, 27899; KEGG R01562; MetaNetX MNXR94935

4. 3'-nucleotidase (GMP) (periplasm), EC 3.1.3.6
   Guanosine 3 phosphate + H2O → Guanosine + Phosphate  (periplasm)
   Genes: k141_183_83
   Rhea 27862, 27863; KEGG R02148; MetaNetX MNXR94936

5. Adenylate kinase, EC 2.7.4.3
   AMP + ATP ⇌ 2 ADP  (cytosol)
   Genes: k141_162_15
   Rhea 12973, 12974; KEGG R00127; MetaNetX MNXR95450

6. Adentylate kinase (GTP), EC 2.7.4.10, 2.7.4.4
   AMP + GTP ⇌ ADP + GDP  (cytosol)
   Genes: k141_162_15
   Rhea 29863, 29864; MetaNetX MNXR95452

7. Adenylate cyclase, EC 4.6.1.1
   ATP → CAMP + Diphosphate  (cytosol)
   Rhea 15389, 15390; KEGG R00089; MetaNetX MNXR95444

8. 3',5'-cyclic-nucleotide phosphodiesterase, EC 3.1.4.17, 3.1.4.53
   CAMP + H2O → AMP + H+  (cytosol)
   Genes: k141_344_17
   Rhea 25277, 25278; KEGG R00191; MetaNetX MNXR95886

9. ADPribose diphosphatase, EC 3.6.1.13
   ADPribose + H2O → AMP + 2 H+ + Alpha-D-Ribose 5-phosphate  (cytosol)
   Genes: k141_431_28
   MetaNetX MNXR95480

10. AMP nucleosidase, EC 3.2.2.4
   AMP + H2O → Adenine + Alpha-D-Ribose 5-phosphate  (cytosol)
   Genes: k141_194_5
   MetaNetX MNXR95827

11. Adenine phosphoribosyltransferase, EC 2.4.2.7, 2.4.2.8
   Adenine + 5-Phospho-alpha-D-ribose 1-diphosphate → AMP + Diphosphate  (cytosol)
   Genes: k141_150_14 or k141_162_14 or k141_50_24 or k141_580_14
   Rhea 16609, 16610; KEGG R00190; MetaNetX MNXR95482

12. Purine-nucleoside phosphorylase (Adenosine), EC 2.4.2.1
   Adenosine + Phosphate ⇌ Adenine + Alpha-D-Ribose 1-phosphate  (cytosol)
   Genes: k141_114_15 or k141_436_13
   Rhea 27642, 27643; KEGG R01561; MetaNetX MNXR103343

13. Purine-nucleoside phosphorylase (Deoxyadenosine), EC 2.4.2.1
   Deoxyadenosine + Phosphate ⇌ 2-Deoxy-D-ribose 1-phosphate + Adenine  (cytosol)
   Genes: k141_114_15 or k141_436_13
   Rhea 27742, 27743; KEGG R02557; MetaNetX MNXR103344

14. Deoxyuridine phosphorylase, EC 2.4.2.1, 2.4.2.2, 2.4.2.3, 2.4.2.4
   Deoxyuridine + Phosphate ⇌ 2-Deoxy-D-ribose 1-phosphate + Uracil  (cytosol)
   Genes: k141_114_15 or k141_436_13
   Rhea 22824, 22825; KEGG R02484; MetaNetX MNXR97818

15. Purine-nucleoside phosphorylase (Deoxyguanosine), EC 2.4.2.1, 2.4.2.4
   Deoxyguanosine + Phosphate ⇌ 2-Deoxy-D-ribose 1-phosphate + Guanine  (cytosol)
   Genes: k141_114_15 or k141_436_13
   Rhea 27738, 27739; KEGG R01969; MetaNetX MNXR103346

16. Purine-nucleoside phosphorylase (Deoxyinosine), EC 2.4.2.1, 2.4.2.4
   Deoxyinosine + Phosphate ⇌ 2-Deoxy-D-ribose 1-phosphate + Hypoxanthine  (cytosol)
   Genes: k141_114_15 or k141_436_13
   Rhea 27750, 27751; KEGG R02748; MetaNetX MNXR103348

17. Thymidine phosphorylase, EC 2.4.2.2, 2.4.2.4
   Phosphate + Thymidine ⇌ 2-Deoxy-D-ribose 1-phosphate + Thymine  (cytosol)
   Genes: k141_114_15
   Rhea 16037, 16038; KEGG R01570; MetaNetX MNXR104887

18. Hypoxanthine phosphoribosyltransferase (Hypoxanthine), EC 2.4.2.8
   Hypoxanthine + 5-Phospho-alpha-D-ribose 1-diphosphate → IMP + Diphosphate  (cytosol)
   Genes: k141_162_14
   Rhea 17973, 17974; KEGG R01132; MetaNetX MNXR100752

19. 5'-nucleotidase (IMP), EC 3.1.3.5, 3.1.3.99
   H2O + IMP → Inosine + Phosphate  (cytosol)
   Genes: k141_589_15
   Rhea 27718, 27719; KEGG R01126; MetaNetX MNXR102030

20. Purine-nucleoside phosphorylase (Inosine), EC 2.4.2.1, 2.4.2.15
   Inosine + Phosphate ⇌ Hypoxanthine + Alpha-D-Ribose 1-phosphate  (cytosol)
   Genes: k141_114_15 or k141_436_13
   Rhea 27646, 27647; KEGG R01863; MetaNetX MNXR103347

21. Purine-nucleoside phosphorylase (Guanosine), EC 2.4.2.1, 2.4.2.15
   Guanosine + Phosphate ⇌ Guanine + Alpha-D-Ribose 1-phosphate  (cytosol)
   Genes: k141_114_15 or k141_436_13
   Rhea 13233, 13234; KEGG R02147; MetaNetX MNXR103345

22. Guanine deaminase, EC 3.5.4.3
   Guanine + H2O + H+ → Ammonium + Xanthine  (cytosol)
   Genes: k141_54_94
   Rhea 14665, 14666; KEGG R01676; MetaNetX MNXR100464

23. Purine-nucleoside phosphorylase (Xanthosine), EC 2.4.2.-, 2.4.2.1
   Phosphate + Xanthosine ⇌ Alpha-D-Ribose 1-phosphate + Xanthine  (cytosol)
   Genes: k141_114_15
   Rhea 27638, 27639; KEGG R02297; MetaNetX MNXR103349

24. Xanthine phosphoribosyltransferase, EC 2.4.2.22, 2.4.2.8
   5-Phospho-alpha-D-ribose 1-diphosphate + Xanthine → Diphosphate + Xanthosine 5'-phosphate  (cytosol)
   Genes: k141_150_14 or k141_162_14
   Rhea 10800, 10801; KEGG R02142; MetaNetX MNXR105243

25. 5'-nucleotidase (XMP), EC 3.1.3.5
   H2O + Xanthosine 5'-phosphate → Phosphate + Xanthosine  (cytosol)
   Genes: k141_204_11 or k141_589_15
   Rhea 28530, 28531; KEGG R02719; MetaNetX MNXR102029

26. Guanine phosphoribosyltransferase, EC 2.4.2.22, 2.4.2.7, 2.4.2.8
   Guanine + 5-Phospho-alpha-D-ribose 1-diphosphate → GMP + Diphosphate  (cytosol)
   Genes: k141_162_14 or k141_50_24 or k141_580_14
   Rhea 25424, 25425; KEGG R01229; MetaNetX MNXR100409

27. Guanylate kinase (GMP:ATP), EC 2.7.4.8
   ATP + GMP ⇌ ADP + GDP  (cytosol)
   Genes: k141_366_65
   Rhea 20780, 20781; KEGG R00332; MetaNetX MNXR100144

28. 5'-nucleotidase (GMP), EC 3.1.3.5
   GMP + H2O → Guanosine + Phosphate  (cytosol)
   Genes: k141_204_11 or k141_589_15
   Rhea 27714, 27715; KEGG R01227; MetaNetX MNXR100381

29. Dihydrouracil dehydrogenase (NAD), EC 1.3.1.1
   5,6-dihydrouracil + NAD+ ⇌ H+ + NADH + Uracil  (cytosol)
   Genes: k141_297_40
   Rhea 20189, 20190; KEGG R00977; MetaNetX MNXR97816

30. Uracil phosphoribosyltransferase, EC 2.4.2.9
   5-Phospho-alpha-D-ribose 1-diphosphate + Uracil → Diphosphate + UMP  (cytosol)
   Genes: k141_290_12
   Rhea 13017, 13018; KEGG R00966; MetaNetX MNXR105142

31. 5'-nucleotidase (UMP), EC 3.1.3.5
   H2O + UMP → Phosphate + Uridine  (cytosol)
   Genes: k141_204_11 or k141_589_15
   Rhea 29359, 29360; KEGG R00963; MetaNetX MNXR102032

32. Uridine kinase  ATPUridine, EC 2.7.1.213, 2.7.1.48
   ATP + Uridine → ADP + H+ + UMP  (cytosol)
   Genes: k141_28_11 or k141_536_27
   Rhea 16825, 16826; KEGG R00964; MetaNetX MNXR105162

33. UMP kinase, EC 2.7.4.14, 2.7.4.22, 2.7.4.4
   ATP + UMP ⇌ ADP + UDP  (cytosol)
   Genes: k141_220_41 or k141_297_42 or k141_385_88 or (k141_220_41 and k141_385_88)
   Rhea 24400, 24401; KEGG R00158; MetaNetX MNXR105118

34. Uridine kinase (GTP:Uridine), EC 2.7.1.48
   GTP + Uridine → GDP + H+ + UMP  (cytosol)
   Genes: k141_28_11 or k141_536_27
   Rhea 27650, 27651; KEGG R00968; MetaNetX MNXR105163

35. Ap4A synthetase, EC 2.7.7
   2 ATP + H+ → P1,P4-Bis(5'-adenosyl) tetraphosphate + Diphosphate  (cytosol)
   Genes: k141_118_14 or k141_40_3
   Rhea 34935, 34936; MetaNetX MNXR95858

36. Ap4A hydrolase, EC 3.6.1.41
   P1,P4-Bis(5'-adenosyl) tetraphosphate + H2O → 2 ADP + 2 H+  (cytosol)
   Rhea 24252, 24253; KEGG R00125; MetaNetX MNXR95856

37. ATP amine hydrolysis (spontaneous), EC 3.5.4.17, 3.5.4.18
   ATP + H2O + H+ → ITP + Ammonium  (cytosol)
   Genes: none (spontaneous)
   Rhea 13037, 13038; KEGG R00088; MetaNetX MNXR96130

38. Adentylate kinase (ITP)
   AMP + ITP ⇌ ADP + IDP  (cytosol)
   Genes: k141_162_15
   Rhea 29867, 29868; MetaNetX MNXR95453

39. Nucleoside-triphosphatase (ITP), EC 3.6.1.5
   H2O + ITP → H+ + IDP + Phosphate  (cytosol)
   Genes: k141_385_98
   Rhea 28330, 28331; KEGG R00719; MetaNetX MNXR100892

40. Nucleoside triphosphate pyrophosphorylase (itp), EC 3.6.1.-, 3.6.1.8, 3.6.1.9
   H2O + ITP → H+ + IMP + Diphosphate  (cytosol)
   Genes: k141_183_75 or k141_576_1
   Rhea 29399, 29400; KEGG R00720; MetaNetX MNXR102056

41. Cytosine deaminase, EC 3.5.4.1
   Cytosine + H2O + H+ → Ammonium + Uracil  (cytosol)
   Genes: k141_385_80
   Rhea 20605, 20606; KEGG R00974; MetaNetX MNXR96927

42. Cytidylate kinase (CMP), EC 2.7.4.14, 2.7.4.25
   ATP + CMP ⇌ ADP + CDP  (cytosol)
   Genes: k141_220_41 or k141_297_42
   Rhea 11600, 11601; KEGG R00512; MetaNetX MNXR97047

43. Nucleoside-diphosphate kinase (ATP:CDP), EC 2.7.4.6
   ATP + CDP ⇌ ADP + CTP  (cytosol)
   Genes: k141_162_15 or k141_199_55
   Rhea 25237, 25238; KEGG R00570; MetaNetX MNXR101936

44. Nucleoside-triphosphatase (CTP), EC 3.6.1.15, 3.6.1.5
   CTP + H2O → CDP + H+ + Phosphate  (cytosol)
   Genes: k141_385_98
   Rhea 29387, 29388; KEGG R00569; MetaNetX MNXR102045

45. Pyruvate kinase(4), EC 2.7.1.40
   CDP + H+ + Phosphoenolpyruvate → CTP + Pyruvate  (cytosol)
   Genes: k141_348_47
   KEGG R00572; MetaNetX MNXR103373

46. Nucleoside triphosphate pyrophosphorylase (ctp), EC 3.6.1.65, 3.6.1.8, 3.6.1.9
   CTP + H2O → CMP + H+ + Diphosphate  (cytosol)
   Genes: k141_412_14 or k141_576_1
   Rhea 27762, 27763; KEGG R00515; MetaNetX MNXR102053

47. Ribonucleoside triphosphate reductase  CTP, EC 1.17.4.2
   CTP + Reduced thioredoxin → DCTP + H2O + Oxidized thioredoxin  (cytosol)
   Genes: k141_366_54 or k141_385_75 or (k141_366_54 and k141_366_55)
   KEGG R02022; MetaNetX MNXR104076

48. DCTP deaminase, EC 3.5.4.13
   DCTP + H2O + H+ → DUTP + Ammonium  (cytosol)
   Genes: k141_149_8
   Rhea 22680, 22681; KEGG R02325; MetaNetX MNXR97201

49. DUTP diphosphatase, EC 3.6.1.-, 3.6.1.23, 3.6.1.9
   DUTP + H2O → DUMP + H+ + Diphosphate  (cytosol)
   Genes: k141_217_74 or k141_576_1
   Rhea 10248, 10249; KEGG R02100; MetaNetX MNXR97822

50. 5'-nucleotidase (dUMP), EC 3.1.3.5, 3.1.3.89
   DUMP + H2O → Deoxyuridine + Phosphate  (cytosol)
   Genes: k141_204_11 or k141_589_15
   Rhea 29355, 29356; KEGG R02102; MetaNetX MNXR102028

51. Deoxyuridine kinase (ATP:Deoxyuridine), EC 2.7.1.145, 2.7.1.21
   ATP + Deoxyuridine → ADP + DUMP + H+  (cytosol)
   Genes: k141_385_117
   Rhea 28206, 28207; KEGG R02099; MetaNetX MNXR97817

52. Thymidylate synthase, EC 2.1.1.45
   DUMP + 5,10-Methylenetetrahydrofolate → 7,8-Dihydrofolate + DTMP  (cytosol)
   Genes: k141_220_27
   Rhea 12104, 12105; KEGG R02101; MetaNetX MNXR104889

53. DTMP kinase, EC 2.7.4.12, 2.7.4.13, 2.7.4.9
   ATP + DTMP ⇌ ADP + DTDP  (cytosol)
   Rhea 13517, 13518; KEGG R02094; MetaNetX MNXR97804

54. Nucleoside-diphosphate kinase (ATP:dTDP), EC 2.7.4.6
   ATP + DTDP ⇌ ADP + DTTP  (cytosol)
   Genes: k141_162_15 or k141_199_55
   Rhea 27682, 27683; KEGG R02093; MetaNetX MNXR101937

55. Nucleoside triphosphate pyrophosphorylase (dttp), EC 3.6.1.19, 3.6.1.9
   DTTP + H2O → DTMP + H+ + Diphosphate  (cytosol)
   Genes: k141_525_29 or k141_576_1
   Rhea 28534, 28535; KEGG R11323; MetaNetX MNXR97809

56. 5'-nucleotidase (dTMP), EC 3.1.3.35, 3.1.3.5, 3.1.3.89
   DTMP + H2O → Phosphate + Thymidine  (cytosol)
   Genes: k141_204_11 or k141_589_15
   Rhea 11080, 11081; KEGG R01569; MetaNetX MNXR102035

57. Thymidine kinase (ATP:thymidine), EC 2.7.1.145, 2.7.1.21
   ATP + Thymidine → ADP + DTMP + H+  (cytosol)
   Genes: k141_385_117
   Rhea 19129, 19130; KEGG R01567; MetaNetX MNXR104885

58. Uridylate kinase (dUMP), EC 2.7.4.13, 2.7.4.4, 2.7.4.9
   ATP + DUMP ⇌ ADP + DUDP  (cytosol)
   Genes: k141_220_41 or k141_385_88
   Rhea 30655, 30656; KEGG R02098; MetaNetX MNXR105160

59. Nucleoside-diphosphate kinase (ATP:dUDP), EC 2.7.4.6
   ATP + DUDP ⇌ ADP + DUTP  (cytosol)
   Genes: k141_162_15 or k141_199_55
   Rhea 28582, 28583; KEGG R02331; MetaNetX MNXR101938

60. Nucleoside-diphosphate kinase (ATP:dCDP), EC 2.7.4.6
   ATP + DCDP ⇌ ADP + DCTP  (cytosol)
   Genes: k141_162_15 or k141_199_55
   Rhea 27678, 27679; KEGG R02326; MetaNetX MNXR101939

61. Nucleoside triphosphate pyrophosphorylase (dctp), EC 3.6.1.12, 3.6.1.65, 3.6.1.9
   DCTP + H2O → DCMP + H+ + Diphosphate  (cytosol)
   Genes: k141_412_14 or k141_576_1
   Rhea 22636, 22637; KEGG R01668; MetaNetX MNXR97203

62. Cytidylate kinase (dCMP), EC 2.7.4.13, 2.7.4.14, 2.7.4.25
   ATP + DCMP ⇌ ADP + DCDP  (cytosol)
   Genes: k141_220_41
   Rhea 25094, 25095; KEGG R01665; MetaNetX MNXR97053

63. 5'-nucleotidase (dCMP), EC 3.1.3.5, 3.1.3.89
   DCMP + H2O → Deoxycytidine + Phosphate  (cytosol)
   Genes: k141_204_11 or k141_589_15
   Rhea 29363, 29364; KEGG R01664; MetaNetX MNXR102033

64. Deoxycytidine deaminase, EC 3.5.4.5
   Deoxycytidine + H2O + H+ → Deoxyuridine + Ammonium  (cytosol)
   Genes: k141_149_8
   Rhea 13433, 13434; KEGG R02485; MetaNetX MNXR97207

65. Ribonucleoside-triphosphate reductase (CTP) (flavodoxin)
   CTP + Flavodoxin (reduced) - obsolete → DCTP + Flavodoxin (oxidized) - obsolete + H2O  (cytosol)
   Genes: k141_366_54 or (k141_239_52 and k141_366_54) or (k141_366_54 and k141_562_1)
   MetaNetX MNXR104077

66. Ribonucleoside-diphosphate reductase (CDP), EC 1.17.4.1
   CDP + Reduced thioredoxin → DCDP + H2O + Oxidized thioredoxin  (cytosol)
   Genes: k141_239_118 or k141_291_14 or k141_385_16 or k141_385_75
   KEGG R02024; MetaNetX MNXR104064

67. Diguanylate cyclase
   2 GTP → Cyclic diguanosine monophosphate + 2 Diphosphate  (cytosol)
   Genes: k141_115_18 or k141_239_45 or k141_414_45 or k141_588_10 or k141_602_14
   MetaNetX MNXR97353

68. GTP diphosphohydrolase, EC 3.6.1.5
   GTP + 2 H2O → GMP + 2 H+ + 2 Phosphate  (cytosol)
   Genes: k141_589_9
   MetaNetX MNXR100458

69. GTP amine hydrolysis (spontaneous)
   GTP + H2O + H+ → Ammonium + XTP  (cytosol)
   Genes: none (spontaneous)
   MetaNetX MNXR100459

70. Nucleoside triphosphate pyrophosphorylase (xtp), EC 3.6.1.-, 3.6.1.66
   H2O + XTP → H+ + Diphosphate + Xanthosine 5'-phosphate  (cytosol)
   Genes: k141_183_75 or k141_576_1
   Rhea 28610, 28611; KEGG R02720; MetaNetX MNXR102051

71. Guanylate cyclase, EC 4.6.1.1, 4.6.1.2
   GTP → 3',5'-Cyclic GMP + Diphosphate  (cytosol)
   Genes: k141_239_45
   Rhea 13665, 13666; KEGG R00434; MetaNetX MNXR100463

72. 3',5'-cyclic-nucleotide phosphodiesterase, EC 3.1.4.17, 3.1.4.35
   3',5'-Cyclic GMP + H2O → GMP + H+  (cytosol)
   Genes: k141_344_17
   Rhea 16957, 16958; KEGG R01234; MetaNetX MNXR100078

73. Linear diguanylate phosphodiesterase
   5-Phosphoguanylyl(3->5)guanosine + H2O → 2 GMP + H+  (cytosol)
   MetaNetX MNXR101036

74. Nucleoside-diphosphate kinase (ATP:GDP), EC 2.7.4.6
   ATP + GDP ⇌ ADP + GTP  (cytosol)
   Genes: k141_162_15 or k141_199_55
   Rhea 27686, 27687; KEGG R00330; MetaNetX MNXR96119

75. Nucleoside-diphosphate kinase (ATP:UDP), EC 2.7.4.6
   ATP + UDP ⇌ ADP + UTP  (cytosol)
   Genes: k141_162_15 or k141_199_55
   Rhea 25098, 25099; KEGG R00156; MetaNetX MNXR101935

76. Nucleoside triphosphate pyrophosphorylase (utp), EC 3.6.1.8, 3.6.1.9
   H2O + UTP → H+ + Diphosphate + UMP  (cytosol)
   Genes: k141_525_29 or k141_576_1
   Rhea 29395, 29396; KEGG R00662; MetaNetX MNXR102055

77. Ribonucleoside triphosphate reductase  UTP, EC 1.17.4.2
   Reduced thioredoxin + UTP → DUTP + H2O + Oxidized thioredoxin  (cytosol)
   Genes: k141_366_54 or k141_385_75 or (k141_366_54 and k141_366_55)
   KEGG R02023; MetaNetX MNXR104079

78. Ribonucleoside-triphosphate reductase (UTP) (flavodoxin)
   Flavodoxin (reduced) - obsolete + UTP → DUTP + Flavodoxin (oxidized) - obsolete + H2O  (cytosol)
   Genes: k141_366_54 or (k141_239_52 and k141_366_54) or (k141_366_54 and k141_562_1)
   MetaNetX MNXR104080

79. Nicotinate-nucleotide adenylyltransferase, EC 2.7.7.1, 2.7.7.18
   ATP + H+ + Nicotinate D-ribonucleotide ⇌ Deamino-NAD+ + Diphosphate  (cytosol)
   Genes: k141_366_66
   Rhea 22860, 22861; KEGG R03005; MetaNetX MNXR101978

80. 5'-nucleotidase (XMP), EC 3.1.3.5
   H2O + Xanthosine 5'-phosphate → Phosphate + Xanthosine  (periplasm)
   Genes: k141_204_11
   Rhea 28530, 28531; KEGG R02719; MetaNetX MNXR102029

81. 5'-nucleotidase (dIMP) (periplasm)
   DIMP C10H12N4O7P + H2O → Deoxyinosine + Phosphate  (periplasm)
   Genes: k141_204_11
   Rhea 29383, 29384; MetaNetX MNXR102031

82. 5'-nucleotidase (dUMP), EC 3.1.3.5, 3.1.3.89
   DUMP + H2O → Deoxyuridine + Phosphate  (periplasm)
   Genes: k141_204_11
   Rhea 29355, 29356; KEGG R02102; MetaNetX MNXR102028

83. 5'-nucleotidase (UMP), EC 3.1.3.5
   H2O + UMP → Phosphate + Uridine  (periplasm)
   Genes: k141_183_83 or k141_204_11
   Rhea 29359, 29360; KEGG R00963; MetaNetX MNXR102032

84. 5'-nucleotidase (dCMP), EC 3.1.3.5, 3.1.3.89
   DCMP + H2O → Deoxycytidine + Phosphate  (periplasm)
   Genes: k141_204_11
   Rhea 29363, 29364; KEGG R01664; MetaNetX MNXR102033

85. 5'-nucleotidase (CMP), EC 3.1.3.5, 3.1.3.91
   CMP + H2O → Cytidine + Phosphate  (cytosol)
   Genes: k141_204_11 or k141_589_15
   Rhea 29367, 29368; KEGG R00511; MetaNetX MNXR102034

86. ATP:cytidine 5'-phosphotransferase, EC 2.7.1.213, 2.7.1.48
   ATP + Cytidine → ADP + CMP + H+  (cytosol)
   Genes: k141_28_11 or k141_536_27
   Rhea 24674, 24675; KEGG R00513; MetaNetX MNXR97041

87. Cytidine kinase (GTP), EC 2.7.1.213, 2.7.1.48
   Cytidine + GTP → CMP + GDP + H+  (cytosol)
   Genes: k141_28_11 or k141_536_27
   Rhea 28162, 28163; KEGG R00517; MetaNetX MNXR97042

88. 5'-nucleotidase (dTMP), EC 3.1.3.35, 3.1.3.5, 3.1.3.89
   DTMP + H2O → Phosphate + Thymidine  (periplasm)
   Genes: k141_204_11
   Rhea 11080, 11081; KEGG R01569; MetaNetX MNXR102035

89. 5'-nucleotidase (dAMP), EC 3.1.3.5, 3.1.3.89
   DAMP + H2O → Deoxyadenosine + Phosphate  (periplasm)
   Genes: k141_204_11
   Rhea 29371, 29372; KEGG R02088; MetaNetX MNXR102036

90. 5'-nucleotidase (AMP), EC 3.1.3.5
   AMP + H2O → Adenosine + Phosphate  (cytosol)
   Genes: k141_204_11 or k141_589_15
   Rhea 29375, 29376; KEGG R00183; MetaNetX MNXR102037

91. Adenosine deaminase, EC 3.5.4.4
   Adenosine + H2O + H+ → Inosine + Ammonium  (cytosol)
   Genes: k141_385_80
   Rhea 24408, 24409; KEGG R01560; MetaNetX MNXR95432

92. Adenosine kinase, EC 2.7.1.20, 2.7.1.74
   Adenosine + ATP → ADP + AMP + H+  (cytosol)
   Genes: k141_162_15 or k141_290_21
   Rhea 20824, 20825; KEGG R00185; MetaNetX MNXR95456

93. 5'-nucleotidase (dGMP), EC 3.1.3.5, 3.1.3.89
   DGMP + H2O → Deoxyguanosine + Phosphate  (periplasm)
   Genes: k141_204_11
   Rhea 29379, 29380; KEGG R01968; MetaNetX MNXR102038

94. Nucleoside-triphosphatase (GTP), EC 3.6.1.15, 3.6.1.5, 3.6.5.1, 3.6.5.2, 3.6.5.3, 3.6.5.4, 3.6.5.5, 3.6.5.6
   GTP + H2O → GDP + H+ + Phosphate  (cytosol)
   Genes: k141_134_53 or k141_217_24 or k141_385_105 or k141_385_98 or k141_528_3 or (k141_134_53 and k141_183_75 and k141_29_9 and k141_385_39)
   Rhea 19669, 19670; KEGG R00335; MetaNetX MNXR102043

95. Nucleoside triphosphate pyrophosphorylase (gtp), EC 3.6.1.-, 3.6.1.8, 3.6.1.9
   GTP + H2O → GMP + H+ + Diphosphate  (cytosol)
   Genes: k141_431_28 or k141_576_1
   Rhea 29391, 29392; KEGG R00426; MetaNetX MNXR102052

96. Nucleoside triphosphate pyrophosphorylase (atp), EC 3.6.1.8, 3.6.1.9
   ATP + H2O → AMP + H+ + Diphosphate  (cytosol)
   Genes: k141_576_1
   Rhea 14245, 14246; KEGG R00087; MetaNetX MNXR102054

97. Nucleoside triphosphate tripolyhydrolase
   GTP + H2O → Guanosine + Inorganic triphosphate  (cytosol)
   Genes: k141_217_73
   Rhea 30559, 30560; MetaNetX MNXR102058

98. Pyruvate kinase(2), EC 2.7.1.40
   H+ + Phosphoenolpyruvate + UDP → Pyruvate + UTP  (cytosol)
   Genes: k141_348_47
   KEGG R00659; MetaNetX MNXR103372

99. Pyruvate kinase(3), EC 2.7.1.40
   GDP + H+ + Phosphoenolpyruvate → GTP + Pyruvate  (cytosol)
   Genes: k141_348_47
   Rhea 30295, 30296; KEGG R00430; MetaNetX MNXR100460

100. Ribonucleoside-diphosphate reductase (ADP), EC 1.17.4.1
   ADP + Reduced thioredoxin → DADP + H2O + Oxidized thioredoxin  (cytosol)
   Genes: k141_239_118 or k141_291_14 or k141_385_16 or k141_385_75
   KEGG R02017; MetaNetX MNXR104060

101. Deoxyadenylate kinase, EC 2.7.4.11, 2.7.4.13, 2.7.4.3
   ATP + DAMP ⇌ ADP + DADP  (cytosol)
   Genes: k141_162_15
   Rhea 23100, 23101; KEGG R01547; MetaNetX MNXR96117

102. Nucleoside-diphosphate kinase (ATP:dADP), EC 2.7.4.6
   ATP + DADP ⇌ ADP + DATP  (cytosol)
   Genes: k141_162_15 or k141_199_55
   Rhea 27674, 27675; KEGG R01137; MetaNetX MNXR101940

103. DATP amine hydrolysis (spontaneous)
   DATP + H2O + H+ → DITP(4-) + Ammonium  (cytosol)
   Genes: none (spontaneous)
   MetaNetX MNXR97174

104. Nucleoside-triphosphatase (dITP)
   DITP(4-) + H2O → DIDP; 2'-deoxyinosine-5'-diphosphate(3-) + H+ + Phosphate  (cytosol)
   Genes: k141_183_75
   Rhea 30859, 30860; MetaNetX MNXR102040

105. Nucleoside triphosphate pyrophosphorylase (ditp), EC 3.6.1.-, 3.6.1.66
   DITP(4-) + H2O → DIMP C10H12N4O7P + H+ + Diphosphate  (cytosol)
   Genes: k141_183_75 or k141_576_1
   Rhea 28342, 28343; KEGG R03531; MetaNetX MNXR102050

106. 5'-nucleotidase (dIMP)
   DIMP C10H12N4O7P + H2O → Deoxyinosine + Phosphate  (cytosol)
   Genes: k141_589_15
   Rhea 29383, 29384; MetaNetX MNXR102031

107. Nucleoside triphosphate pyrophosphorylase (datp), EC 3.6.1.19, 3.6.1.9
   DATP + H2O → DAMP + H+ + Diphosphate  (cytosol)
   Genes: k141_576_1
   Rhea 28334, 28335; MetaNetX MNXR97173

108. 5'-nucleotidase (dAMP), EC 3.1.3.5, 3.1.3.89
   DAMP + H2O → Deoxyadenosine + Phosphate  (cytosol)
   Genes: k141_204_11 or k141_589_15
   Rhea 29371, 29372; KEGG R02088; MetaNetX MNXR102036

109. Deoxyadenosine deaminase, EC 3.5.4.4
   Deoxyadenosine + H2O + H+ → Deoxyinosine + Ammonium  (cytosol)
   Genes: k141_385_80
   Rhea 28190, 28191; KEGG R02556; MetaNetX MNXR97076

110. Ribonucleoside-diphosphate reductase (GDP), EC 1.17.4.1
   GDP + Reduced thioredoxin → DGDP + H2O + Oxidized thioredoxin  (cytosol)
   Genes: k141_239_118 or k141_291_14 or k141_385_16 or k141_385_75
   KEGG R02019; MetaNetX MNXR104062

111. Deoxyguanylate kinase (dGMP:ATP), EC 2.7.4.12, 2.7.4.13, 2.7.4.8
   ATP + DGMP ⇌ ADP + DGDP  (cytosol)
   Genes: k141_366_65
   Rhea 12697, 12698; KEGG R02090; MetaNetX MNXR97320

112. Nucleoside-diphosphate kinase (ATP:dGDP), EC 2.7.4.6
   ATP + DGDP ⇌ ADP + DGTP  (cytosol)
   Genes: k141_162_15 or k141_199_55
   Rhea 27690, 27691; KEGG R01857; MetaNetX MNXR96118

113. Nucleoside triphosphate pyrophosphorylase (dgtp), EC 3.6.1.-, 3.6.1.19, 3.6.1.9
   DGTP + H2O → DGMP + H+ + Diphosphate  (cytosol)
   Genes: k141_431_28 or k141_576_1
   Rhea 28362, 28363; KEGG R01855; MetaNetX MNXR102049

114. 5'-nucleotidase (dGMP), EC 3.1.3.5, 3.1.3.89
   DGMP + H2O → Deoxyguanosine + Phosphate  (cytosol)
   Genes: k141_204_11 or k141_589_15
   Rhea 29379, 29380; KEGG R01968; MetaNetX MNXR102038

115. Nucleoside triphosphate tripolyhydrolase, EC 3.1.5.1
   DGTP + H2O → Deoxyguanosine + Inorganic triphosphate  (cytosol)
   Genes: k141_217_73
   Rhea 15193, 15194; KEGG R01856; MetaNetX MNXR102057

116. Ribonucleoside-diphosphate reductase (UDP), EC 1.17.4.1
   Reduced thioredoxin + UDP → DUDP + H2O + Oxidized thioredoxin  (cytosol)
   Genes: k141_239_118 or k141_291_14 or k141_385_16 or k141_385_75
   KEGG R02018; MetaNetX MNXR104066

117. Ribonucleoside triphosphate reductase  ATP, EC 1.17.4.2
   ATP + Reduced thioredoxin → DATP + H2O + Oxidized thioredoxin  (cytosol)
   Genes: k141_366_54 or k141_385_75 or (k141_366_54 and k141_366_55)
   KEGG R02014; MetaNetX MNXR104070

118. Ribonucleoside-triphosphate reductase (ATP) (flavodoxin)
   ATP + Flavodoxin (reduced) - obsolete → DATP + Flavodoxin (oxidized) - obsolete + H2O  (cytosol)
   Genes: k141_366_54 or (k141_239_52 and k141_366_54) or (k141_366_54 and k141_562_1)
   MetaNetX MNXR104071

119. Ribonucleoside triphosphate reductase  GTP, EC 1.17.4.2
   GTP + Reduced thioredoxin → DGTP + H2O + Oxidized thioredoxin  (cytosol)
   Genes: k141_366_54 or k141_385_75 or (k141_366_54 and k141_366_55)
   KEGG R02020; MetaNetX MNXR104073

120. Ribonucleoside-triphosphate reductase (GTP) (flavodoxin)
   Flavodoxin (reduced) - obsolete + GTP → DGTP + Flavodoxin (oxidized) - obsolete + H2O  (cytosol)
   Genes: k141_366_54 or (k141_239_52 and k141_366_54) or (k141_366_54 and k141_562_1)
   MetaNetX MNXR104074

Genes: k141_183_83, k141_589_15, k141_385_80, k141_162_15, k141_290_21, k141_431_28, k141_150_14, k141_162_14, k141_50_24, k141_580_14, k141_194_5, k141_118_14, k141_40_3, k141_28_11, k141_536_27, k141_220_41, k141_297_42, k141_149_8, k141_366_65, k141_115_18, k141_239_45, k141_414_45, k141_588_10, k141_602_14, k141_297_40, k141_385_117, k141_114_15, k141_436_13, k141_217_74, k141_576_1, k141_589_9, k141_54_94, k141_199_55, k141_366_66, k141_204_11, k141_385_98, k141_183_75, k141_134_53, k141_217_24, k141_385_105, k141_528_3, k141_29_9, k141_385_39, k141_412_14, k141_525_29, k141_217_73, k141_344_17, k141_348_47, k141_239_118, k141_291_14, k141_385_16, k141_385_75, k141_366_54, k141_366_55, k141_239_52, k141_562_1, k141_220_27, k141_385_88, k141_290_12

Subsystem: Nucleotide Salvage Pathway